A KEGG organism pathway
Organism: Caldicellulosiruptor acetigenus I77R1B (Prokaryotes > Bacteria > other Bacillota > Caldicellulosiruptor)
Derived from the reference map by orthology, which does not show that the pathway is active here.

[Interactions and regulation (reference wiring, genes placed by orthology)]
  Calkr_0134 [ptsI] activates Calkr_0283 [ptsH]/Calkr_1266 [ptsH] by phosphorylation.
  Calkr_0133 [fruK] is linked to beta-D-Fructose 1,6-bisphosphate (relation type not given).

[Genes]
  Calkr_0134: phosphoenolpyruvate-protein phosphotransferase [K08483; EC 2.7.3.9]
  Calkr_0283: Phosphotransferase system, phosphocarrier protein HPr [K02784]
  Calkr_1266: hypothetical protein [K02784]
  Calkr_0133: 1-phosphofructokinase [K00882; EC 2.7.1.56]

Name of this pathway: Phosphotransferase system (PTS) - Caldicellulosiruptor acetigenus I77R1B
KEGG pathway cki02060
Class: Environmental Information Processing > Membrane transport
